output_orthofinder_from_LF82 (PaulineGHG/aucomana): oleate beta-oxidation
Organism: an organism or community that the file does not name
5 reactions and 5 genes.

reaction | equation | compartment | EC | gene rule | PMID
Fatty acid oxidation complex subunit alpha | 3-oxodecanoyl-CoA + CoA => octanoyl-CoA + acetyl-CoA | cytosol | - | (ECIAI1_2418) or (ECIAI1_4039) | -
acetyl-CoA acetyltransferase | 2 acetyl-CoA <=> CoA + acetoacetyl-CoA | cytosol | - | ECIAI1_1489 | -
acetyl-CoA acetyltransferase | butanoyl-CoA + acetyl-CoA <=> 3-oxohexanoyl-CoA + CoA | cytosol | - | ECIAI1_1489 | -
Long-chain-fatty-acid--CoA ligase | oleate + CoA + ATP => oleoyl-CoA + AMP + diphosphate | cytosol | - | ECIAI1_1874 | -
acyl-CoA thioesterase 2 | (3E,5Z)-tetradeca-3,5-dienoyl-CoA + H2O => H+ + (3E,5Z)-tetradecadienoate + CoA | cytosol | - | ECIAI1_0456 | -

Genes: ECIAI1_1489, ECIAI1_2418, ECIAI1_4039, ECIAI1_1874, ECIAI1_0456